Pathway: Terpenoid backbone biosynthesis - Staphylococcus aureus subsp. aureus Mu50 (MRSA/VISA)
KEGG pathway sav00900
Organism: Staphylococcus aureus subsp. aureus Mu50 (MRSA/VISA) (Prokaryotes > Bacteria > Bacilli > Staphylococcus)
The steps and any description are KEGG's general ones. This genome's genes are matched to them by orthology.
Class: Metabolism > Metabolism of terpenoids and polyketides

Terpenoids, also known as isoprenoids, are a large class of natural products consisting of isoprene (C5) units. There are two biosynthetic pathways, the mevalonate pathway and the non-mevalonate pathway or the MEP/DOXP pathway, for the terpenoid building blocks: isopentenyl diphosphate (IPP) and dimethylallyl diphosphate (DMAPP). The action of prenyltransferases then generates higher-order building blocks: geranyl diphosphate (GPP), farsenyl diphosphate (FPP), and geranylgeranyl diphosphate (GGPP), which are the precursors of monoterpenoids (C10), sesquiterpenoids (C15), and diterpenoids (C20), respectively. Condensation of these building blocks gives rise to the precursors of sterols (C30) and carotenoids (C40). The MEP/DOXP pathway is absent in higher animals and fungi, but in green plants the MEP/DOXP and mevalonate pathways co-exist in separate cellular compartments. The MEP/DOXP pathway, operating in the plastids, is responsible for the formation of essential oil monoterpenes and linalyl acetate, some sesquiterpenes, diterpenes, and carotenoids and phytol. The mevalonate pathway, operating in the cytosol, gives rise to triterpenes, sterols, and most sesquiterpenes.

## C10-C20 isoprenoid biosynthesis, bacteria (module M00364, complete in this genome)
1. Dimethylallyl diphosphate + Isopentenyl diphosphate => Geranyl diphosphate. Dimethylallyl diphosphate + Isopentenyl diphosphate <=> Diphosphate + Geranyl diphosphate (R01658, EC 2.5.1.1). Catalysed by geranylgeranyl diphosphate synthase, type II: ispA (SAV1521).
2. Geranyl diphosphate + Isopentenyl diphosphate => trans,trans-Farnesyl diphosphate. Geranyl diphosphate + Isopentenyl diphosphate <=> Diphosphate + trans,trans-Farnesyl diphosphate (R02003, EC 2.5.1.10). Catalysed by geranylgeranyl diphosphate synthase, type II: ispA.
3. trans,trans-Farnesyl diphosphate + Isopentenyl diphosphate => Geranylgeranyl diphosphate. trans,trans-Farnesyl diphosphate + Isopentenyl diphosphate <=> Diphosphate + Geranylgeranyl diphosphate (R02061, EC 2.5.1.29). Catalysed by geranylgeranyl diphosphate synthase, type II: ispA.

## C5 isoprenoid biosynthesis, mevalonate pathway (module M00095, partly present)
1. Acetyl-CoA <=> Acetoacetyl-CoA. 2 Acetyl-CoA <=> CoA + Acetoacetyl-CoA (R00238, EC 2.3.1.9). Catalysed by acetyl-CoA C-acetyltransferase: SAV0354, vraB (SAV0576).
2. Acetoacetyl-CoA + Acetyl-CoA => (S)-3-Hydroxy-3-methylglutaryl-CoA. (S)-3-Hydroxy-3-methylglutaryl-CoA + CoA <=> Acetyl-CoA + H2O + Acetoacetyl-CoA (R01978, EC 2.3.3.10). Catalysed by hydroxymethylglutaryl-CoA synthase: mvaS (SAV2546).
3. (S)-3-Hydroxy-3-methylglutaryl-CoA => (R)-Mevalonate. Reaction R02082. No gene is listed for this step.
4. (R)-Mevalonate => (R)-5-Phosphomevalonate. ATP + (R)-Mevalonate <=> ADP + (R)-5-Phosphomevalonate (R02245, EC 2.7.1.36). Catalysed by mevalonate kinase: mvaK1 (SAV0590).
5. (R)-5-Phosphomevalonate => (R)-5-Diphosphomevalonate. ATP + (R)-5-Phosphomevalonate <=> ADP + (R)-5-Diphosphomevalonate (R03245, EC 2.7.4.2). Catalysed by phosphomevalonate kinase: mvaK2 (SAV0592).
6. (R)-5-Diphosphomevalonate => Isopentenyl diphosphate. ATP + (R)-5-Diphosphomevalonate <=> ADP + Orthophosphate + Isopentenyl diphosphate + CO2 (R01121, EC 4.1.1.33). Catalysed by diphosphomevalonate decarboxylase: mvaD (SAV0591).
7. Isopentenyl diphosphate <=> Dimethylallyl diphosphate (R01123, EC 5.3.3.2). Catalysed by isopentenyl-diphosphate Delta-isomerase: fni (SAV2346).

## Further reactions
* (S)-3-Hydroxy-3-methylglutaryl-CoA <=> (R)-Mevalonate. (R)-Mevalonate + CoA + 2 NAD+ <=> (S)-3-Hydroxy-3-methylglutaryl-CoA + 2 NADH + 2 H+ (R02081, EC 1.1.1.88). Catalysed by hydroxymethylglutaryl-CoA reductase: mvaA (SAV2545).
* 4-(Cytidine 5'-diphospho)-2-C-methyl-D-erythritol => 2-Phospho-4-(cytidine 5'-diphospho)-2-C-methyl-D-erythritol. 4-(Cytidine 5'-diphospho)-2-C-methyl-D-erythritol + ATP <=> 2-Phospho-4-(cytidine 5'-diphospho)-2-C-methyl-D-erythritol + ADP (R05634, EC 2.7.1.148). Catalysed by 4-diphosphocytidyl-2-C-methyl-D-erythritol kinase: SAV0495.
* trans,trans-Farnesyl diphosphate => di-trans,poly-cis-Undecaprenyl diphosphate. trans,trans-Farnesyl diphosphate + 8 Isopentenyl diphosphate <=> di-trans,poly-cis-Undecaprenyl diphosphate + 8 Diphosphate (R06447, EC 2.5.1.31). Catalysed by undecaprenyl diphosphate synthase: uppS (SAV1260).
* trans,trans-Farnesyl diphosphate => all-trans-Heptaprenyl diphosphate. trans,trans-Farnesyl diphosphate + 4 Isopentenyl diphosphate <=> all-trans-Heptaprenyl diphosphate + 4 Diphosphate (R09247, EC 2.5.1.30). Catalysed by heptaprenyl diphosphate synthase component 1: SAV1472; heptaprenyl diphosphate synthase component 2: gerCC (SAV1470).

## Compounds on the reference map, across all species
Pyruvate; Acetyl-CoA; D-Glyceraldehyde 3-phosphate; Isopentenyl diphosphate; Dimethylallyl diphosphate; Acetoacetyl-CoA; Geranyl diphosphate; Geranylgeranyl diphosphate; (S)-3-Hydroxy-3-methylglutaryl-CoA; (R)-Mevalonate; trans,trans-Farnesyl diphosphate; (R)-5-Phosphomevalonate; (2E,6E)-Farnesol; (R)-5-Diphosphomevalonate; all-trans-Hexaprenyl diphosphate; cis-1,4-Polyisoprene; 2-trans,6-trans-Farnesal; all-trans-Nonaprenyl diphosphate; all-trans-Octaprenyl diphosphate; all-trans-Heptaprenyl diphosphate; all-trans-Pentaprenyl diphosphate; Protein C-terminal S-farnesyl-L-cysteine; di-trans,poly-cis-Undecaprenyl diphosphate; Protein C-terminal S-farnesyl-L-cysteine methyl ester; Phytyl diphosphate; ditrans,polycis-Polyprenyl diphosphate; Polyprenol; 2-C-Methyl-D-erythritol 4-phosphate; 4-(Cytidine 5'-diphospho)-2-C-methyl-D-erythritol; 2-Phospho-4-(cytidine 5'-diphospho)-2-C-methyl-D-erythritol; 1-Deoxy-D-xylulose 5-phosphate; 2-C-Methyl-D-erythritol 2,4-cyclodiphosphate; 1-Hydroxy-2-methyl-2-butenyl 4-diphosphate; Isoprene; 2-cis,6-trans-Farnesyl diphosphate; all-trans-Decaprenyl diphosphate; trans,octacis-Decaprenyl diphosphate; Farnesylcysteine; 2-cis,6-cis-Farnesyl diphosphate; tritrans,heptacis-Undecaprenyl diphosphate; trans,polycis-Polyprenyl diphosphate; S-Farnesyl protein; trans,trans-Farnesyl phosphate; Isopentenyl phosphate; (R)-Mevalonate 3-phosphate; (R)-Mevalonate 3,5-bisphosphate; trans-Anhydromevalonate 5-phosphate

## Modules complete in this genome
* C10-C20 isoprenoid biosynthesis, bacteria (M00364)

## Related pathways
* Glycolysis / Gluconeogenesis; Ubiquinone and other terpenoid-quinone biosynthesis; Cysteine and methionine metabolism; Carotenoid biosynthesis
